One subsystem of AGORA 1.03 Coprococcus comes ATCC 27758, a genome-scale metabolic model of Coprococcus comes ATCC 27758: 48 reactions and 20 genes.

- AMP + ATP <-> 2 ADP in the cytosol. Adenylate Kinase (EC 2.7.4.3), encoded by 470146.3.peg.1840.
- AMP + GTP <-> ADP + GDP in the cytosol. Adentylate Kinase (GTP) (EC 2.7.4.10, 2.7.4.4), encoded by 470146.3.peg.1840.
- ATP -> 3,5-cyclic AMP(1-) + Diphosphate in the cytosol. Adenylate Cyclase (EC 4.6.1.1), encoded by 470146.3.peg.2502.
- ADPribose + H2O -> AMP + 2 H+ + alpha-D-Ribose 5-phosphate in the cytosol. ADPribose Diphosphatase (EC 3.6.1.13), encoded by 470146.3.peg.1718.
- L-aspartate(1-) + GTP + IMP -> N6-(1,2-Dicarboxyethyl)-AMP + GDP + 2 H+ + phosphate in the cytosol. Adenylosuccinate Synthase (EC 6.3.4.4), encoded by 470146.3.peg.2847.
- H2O + adenosine 3,5-bismonophosphate(4-) -> AMP + phosphate in the cytosol. 3, 5-Bisphosphate Nucleotidase (EC 3.1.3.7, 3.1.3.97), no gene assigned.
- ATP + Cytidine -> ADP + CMP + H+ in the cytosol. ATPcytidine 5-Phosphotransferase (EC 2.7.1.213, 2.7.1.48), encoded by 470146.3.peg.2903.
- Cytidine + GTP -> CMP + GDP + H+ in the cytosol. cytidine kinase (GTP) (EC 2.7.1.213, 2.7.1.48), encoded by 470146.3.peg.2903.
- ATP + CMP <-> ADP + CDP in the cytosol. Cytidylate Kinase (CMP) (EC 2.7.4.14, 2.7.4.25), encoded by 470146.3.peg.1118 or 470146.3.peg.2338 or 470146.3.peg.317 or 470146.3.peg.848.
- AMP + CTP <-> ADP + CDP in the cytosol. adenylate kinase (CTP), encoded by 470146.3.peg.1840.
- ATP + CDP <-> ADP + CTP in the cytosol. Nucleoside-Diphosphate Kinase (ATP:CDP) (EC 2.7.4.6), no gene assigned.
- CTP + Reduced thioredoxin -> dCTP + H2O + Oxidized thioredoxin in the cytosol. ribonucleoside-triphosphate reductase (CTP) (EC 1.17.4.2), encoded by 470146.3.peg.2659 or 470146.3.peg.2863.
- AMP + dCTP <-> ADP + dCDP in the cytosol. adenylate kinase (dCTP), encoded by 470146.3.peg.1840.
- ATP + dCMP <-> ADP + dCDP in the cytosol. Cytidylate Kinase (dCMP) (EC 2.7.4.13, 2.7.4.14, 2.7.4.25), encoded by 470146.3.peg.1118 or 470146.3.peg.2338 or 470146.3.peg.317 or 470146.3.peg.848.
- ATP + dCDP <-> ADP + dCTP in the cytosol. Nucleoside-Diphosphate Kinase (ATP:dCDP) (EC 2.7.4.6), no gene assigned.
- ATP + dGMP <-> ADP + dGDP in the cytosol. Deoxyguanylate Kinase (dGMP:ATP) (EC 2.7.4.12, 2.7.4.13, 2.7.4.8), encoded by 470146.3.peg.2552 or 470146.3.peg.3025.
- AMP + dGTP <-> ADP + dGDP in the cytosol. adenylate kinase (dGTP), encoded by 470146.3.peg.1840.
- ATP + dGDP <-> ADP + dGTP in the cytosol. Nucleoside-Diphosphate Kinase (ATP:dGDP) (EC 2.7.4.6), no gene assigned.
- dGTP + H2O -> Deoxyguanosine + triphosphate(5-) in the cytosol. Nucleoside triphosphate tripolyhydrolase (EC 3.1.5.1), encoded by 470146.3.peg.2897.
- AMP + triphosphate(5-) <-> ADP + Diphosphate in the cytosol. adenylate kinase (Inorganic triphosphate) (EC 2.7.4.3), encoded by 470146.3.peg.1840.
- Guanosine + H2O -> Guanine + D-ribose in the cytosol. Guanosine ribohydrolase (EC 3.2.2.1, 3.2.2.8), encoded by 470146.3.peg.591.
- H2O + IMP + NAD+ -> H+ + NADH + Xanthosine 5-phosphate in the cytosol. IMP Dehydrogenase (EC 1.1.1.205), encoded by 470146.3.peg.2976.
- ATP + L-glutamine + H2O + Xanthosine 5-phosphate -> AMP + L-glutamate(1-) + GMP + 2 H+ + Diphosphate in the cytosol. GMP Synthase (EC 6.3.5.2), encoded by 470146.3.peg.2489.
- ATP + GMP <-> ADP + GDP in the cytosol. Guanylate Kinase (GMP:ATP) (EC 2.7.4.8), encoded by 470146.3.peg.2552 or 470146.3.peg.3025.
- dATP + GMP <-> dADP + GDP in the cytosol. guanylate kinase (GMPdATP) (EC 2.7.4.8), encoded by 470146.3.peg.2552 or 470146.3.peg.3025.
- AMP + dATP <-> ADP + dADP in the cytosol. adenylate kinase (dATP), encoded by 470146.3.peg.1840.
- ATP + dADP <-> ADP + dATP in the cytosol. Nucleoside-Diphosphate Kinase (ATP:dADP) (EC 2.7.4.6), no gene assigned.
- ATP + dAMP(2-) <-> ADP + dADP in the cytosol. ATP:AMP Phosphotransferase Ec:2.7.4.11, encoded by 470146.3.peg.1840.
- H2O + Inosine -> Hypoxanthine + D-ribose in the cytosol. Inosine hydrolase (EC 3.2.2.1, 3.2.2.2, 3.2.2.8), encoded by 470146.3.peg.591.
- ATP + GDP <-> ADP + GTP in the cytosol. Nucleoside-Diphosphate Kinase (ATP:GDP) (EC 2.7.4.6), no gene assigned.
- ATP + UDP <-> ADP + UTP in the cytosol. Nucleoside-Diphosphate Kinase (ATP:UDP) (EC 2.7.4.6), no gene assigned.
- ATP + Ammonium + UTP -> ADP + CTP + 2 H+ + phosphate in the cytosol. CTP Synthase (NH3) (EC 6.3.4.2), encoded by 470146.3.peg.2683.
- Cytidine + UTP -> CMP + H+ + UDP in the cytosol. UTPcytidine 5-phosphotransferase, encoded by 470146.3.peg.2903.
- Reduced thioredoxin + UTP -> dUTP + H2O + Oxidized thioredoxin in the cytosol. ribonucleoside-triphosphate reductase (UTP) (EC 1.17.4.2), encoded by 470146.3.peg.2659 or 470146.3.peg.2863.
- AMP + dUTP <-> ADP + dUDP in the cytosol. adenylate kinase (dUTP), encoded by 470146.3.peg.1840.
- ATP + dUDP <-> ADP + dUTP in the cytosol. Nucleoside-Diphosphate Kinase (ATP:dUDP) (EC 2.7.4.6), no gene assigned.
- ATP + dUMP <-> ADP + dUDP in the cytosol. ATP:dUMP Phosphotransferase, encoded by 470146.3.peg.1757.
- AMP + UTP <-> ADP + UDP in the cytosol. Uridine triphosphate:AMP phosphotransferase, encoded by 470146.3.peg.1840.
- ATP + Reduced thioredoxin -> dATP + H2O + Oxidized thioredoxin in the cytosol. ribonucleoside-triphosphate reductase (ATP) (EC 1.17.4.2), encoded by 470146.3.peg.2659 or 470146.3.peg.2863.
- GTP + Reduced thioredoxin -> dGTP + H2O + Oxidized thioredoxin in the cytosol. ribonucleoside-triphosphate reductase (GTP) (EC 1.17.4.2), encoded by 470146.3.peg.2659 or 470146.3.peg.2863.
- dUMP + 5,10-Methylenetetrahydrofolate -> 7,8-Dihydrofolate + dTMP in the cytosol. Thymidylate Synthase (EC 2.1.1.45), encoded by 470146.3.peg.532.
- ATP + dTMP -> ADP + dTDP in the cytosol. DTMP Kinase (EC 2.7.4.12, 2.7.4.13, 2.7.4.9), no gene assigned.
- AMP + dTTP <-> ADP + dTDP in the cytosol. adenylate kinase (dTTP), encoded by 470146.3.peg.1840.
- ATP + dTDP <-> ADP + dTTP in the cytosol. Nucleoside-Diphosphate Kinase (ATP:dTDP) (EC 2.7.4.6), no gene assigned.
- ATP + UMP <-> ADP + UDP in the cytosol. UMP Kinase (EC 2.7.4.14, 2.7.4.22, 2.7.4.4), encoded by 470146.3.peg.1757.
- H2O + xanthosine -> D-ribose + Xanthine in the cytosol. Xanthosine hydrolase (EC 3.2.2.1), encoded by 470146.3.peg.591.
- Cytidine + ITP(3-) -> CMP + H+ + IDP(3-) in the cytosol. ITPcytidine 5-phosphotransferase, encoded by 470146.3.peg.1118 or 470146.3.peg.2338 or 470146.3.peg.317 or 470146.3.peg.848.
- ATP + IDP(3-) <-> ADP + ITP(3-) in the cytosol. Nucleoside-Diphosphate Kinase (ATP:IDP) (EC 2.7.4.6), no gene assigned.

Genes: 470146.3.peg.1840, 470146.3.peg.2502, 470146.3.peg.1718, 470146.3.peg.2847, 470146.3.peg.2683, 470146.3.peg.2903, 470146.3.peg.1118, 470146.3.peg.2338, 470146.3.peg.317, 470146.3.peg.848, 470146.3.peg.2552, 470146.3.peg.3025, 470146.3.peg.2489, 470146.3.peg.591, 470146.3.peg.2976, 470146.3.peg.2897, 470146.3.peg.2659, 470146.3.peg.2863, 470146.3.peg.532, 470146.3.peg.1757

Subsystem: Nucleotide interconversion